# Cardiolipin Biosynthesis CL(16:0/18:0/18:1(9Z)/20:1(13Z)) (SMP0080963, PW081979)

Organism: Arabidopsis thaliana
Category: Metabolic

## Summary
Cardiolipin (CL) is an important component of the inner mitochondrial membrane, and it is essential for the optimal function of numerous enzymes that are involved in mitochondrial energy metabolism (Wikipedia). Cardiolipin biosynthesis occurs mainly in the mitochondria. All membrane-localized enzymes are coloured dark green in the image. First, dihydroxyacetone phosphate (or glycerone phosphate) from glycolysis is used by the chloroplastic enzyme glycerol-3-phosphate dehydrogenase [NAD(+)] to synthesize sn-glycerol 3-phosphate. Second, the mitochondrial enzyme glycerol-3-phosphate acyltransferase esterifies an acyl-group to the sn-1 position of sn-glycerol 3-phosphate to form 1-acyl-sn-glycerol 3-phosphate (lysophosphatidic acid or LPA). Third, the enzyme 1-acyl-sn-glycerol-3-phosphate acyltransferase converts LPA into phosphatidic acid (PA or 1,2-diacyl-sn-glycerol 3-phosphate) by esterifying an acyl-group to the sn-2 position of the glycerol backbone. PA is then transferred to the inner mitochondrial membrane to continue cardiolipin synthesis. Fourth, magnesium-dependent phosphatidate cytidylyltransferase catalyzes the conversion of PA into CDP-diacylglycerol. Fifth, CDP-diacylglycerol--glycerol-3-phosphate 3-phosphatidyltransferase synthesizes phosphatidylglycerophosphate (PGP). Sixth, phosphatidylglycerophosphatase and protein-tyrosine phosphatase dephosphorylates PGP to form phosphatidylglycerol (PG). Last, cardiolipin synthase catalyzes the synthesis of cardiolipin by transferring a phosphatidyl group from a second CDP-diacylglycerol to PG. It requires a divalent metal cation cofactor.

## Proteins
Cardiolipin synthase (CMP-forming), mitochondrial (CLS, Q93YW7); Phosphatidate cytidylyltransferase 1 (CDS1, O04928); 1-acyl-sn-glycerol-3-phosphate acyltransferase 3 (LPAT3, Q9SYC8); Putative dual specificity protein phosphatase DSP8 (AT2G35680, Q9ZQP1); glycerol-3-phosphate acyltransferase 1 (GPAT1, Q9SHJ5); CDP-diacylglycerol--glycerol-3-phosphate 3-phosphatidyltransferase 1, chloroplastic (PGP1, O80952); Glycerol-3-phosphate dehydrogenase [NAD(+)] 1, chloroplastic (DHAPRD, Q9SCX9)

## Metabolites
CDP-DG(16:0/18:0); CDP-DG(18:1(9Z)/20:1(13Z)); CL(16:0/18:0/18:1(9Z)/20:1(13Z)); Coenzyme A; Cytidine monophosphate; Cytidine triphosphate; Dihydroxyacetone phosphate; Glycerol 3-phosphate; Hydrogen Ion; LPA(16:0/0:0); NAD; NADH; PA(16:0/18:0); PG(16:0/18:0); PGP(16:0/18:0); Palmityl-CoA; Phosphate; Pyrophosphate; Stearoyl-CoA; Water

## Reactions
1. NADH + Dihydroxyacetone phosphate + Hydrogen Ion => NAD + Glycerol 3-phosphate; catalysed by Glycerol-3-phosphate dehydrogenase [NAD(+)], chloroplastic (DHAPRD)
2. Palmityl-CoA + Glycerol 3-phosphate => Coenzyme A + LPA(16:0/0:0); catalysed by glycerol-3-phosphate acyltransferase 1 (GPAT1)
3. Stearoyl-CoA + LPA(16:0/0:0) => Coenzyme A + PA(16:0/18:0); catalysed by 1-acyl-sn-glycerol-3-phosphate acyltransferase 3 (LPAT3)
4. Transport: PA(16:0/18:0) [Mitochondrial Outer Membrane] => PA(16:0/18:0) [Mitochondrial Inner Membrane]
5. Cytidine triphosphate + PA(16:0/18:0) => CDP-DG(16:0/18:0) + Pyrophosphate; catalysed by Phosphatidate cytidylyltransferase 1 (CDS1); EC 2.7.7.41
6. CDP-DG(16:0/18:0) + Glycerol 3-phosphate => Cytidine monophosphate + PGP(16:0/18:0); catalysed by CDP-diacylglycerol--glycerol-3-phosphate 3-phosphatidyltransferase 1, chloroplastic (PGP1); EC 2.7.8.5
7. Water + PGP(16:0/18:0) => PG(16:0/18:0) + Phosphate; catalysed by Putative dual specificity protein phosphatase DSP8 (AT2G35680)
8. CDP-DG(18:1(9Z)/20:1(13Z)) + PG(16:0/18:0) => Cytidine monophosphate + CL(16:0/18:0/18:1(9Z)/20:1(13Z)); catalysed by Cardiolipin synthase (CMP-forming), mitochondrial (CLS)

## Linked pathways
Glycolysis via Dihydroxyacetone phosphate